One subsystem of Results_151012_glucose_0.25_iMM904_NADcorrected_1127_FTHFLm_YPD (tlawrence3/Tasmanian-Devil), a genome-scale metabolic model of Saccharomyces cerevisiae S288C: 18 reactions and 12 genes.
The model file names no subsystems; reactions are grouped by the subsystem or pathway that their identifiers have in BiGG, VMH, KEGG or MetaCyc, so a group may be only a fragment of its pathway.

- 2_Oxobutanoate + H + Pyruvate => S 2 Aceto 2 hydroxybutanoate + CO2 in the mitochondrion. 2 aceto 2 hydroxybutanoate synthase  mitochondrial (EC 2.2.1.6), encoded by ILV6 [YCL009C] and ILV2 [YMR108W].
- S 2 Aceto 2 hydroxybutanoate + H + Nicotinamide adenine dinucleotide phosphate reduced => R 2 3 Dihydroxy 3 methylpentanoate + NADP+ in the mitochondrion. Ketol acid reductoisomerase  2 Aceto 2 hydroxybutanoate   mitochondrial (EC 1.1.1.86), encoded by ILV5 [YLR355C].
- R 2 3 Dihydroxy 3 methylpentanoate => S 3 Methyl 2 oxopentanoate + H2O in the mitochondrion. Dihydroxy acid dehydratase  2 3 dihydroxy 3 methylpentanoate   mitochondrial (EC 4.2.1.9), encoded by ILV3 [YJR016C].
- 2_Oxoglutarate + L_Isoleucine <=> S 3 Methyl 2 oxopentanoate + L_Glutamate in the mitochondrion. Isoleucine transaminase  mitochondrial (EC 2.6.1.42), encoded by BAT1 [YHR208W].
- H + 2 Pyruvate => S 2 Acetolactate + CO2 in the mitochondrion. Acetolactate synthase  mitochondrial (EC 2.2.1.6), encoded by ILV6 [YCL009C] and ILV2 [YMR108W].
- S 2 Acetolactate + H + Nicotinamide adenine dinucleotide phosphate reduced => R 2 3 Dihydroxy 3 methylbutanoate + NADP+ in the mitochondrion. Acetohydroxy acid isomeroreductase  mitochondrial (EC 1.1.1.383, 1.1.1.86), encoded by ILV5 [YLR355C].
- R 2 3 Dihydroxy 3 methylbutanoate => 3 Methyl 2 oxobutanoate + H2O in the mitochondrion. Dihydroxy acid dehydratase  2 3 dihydroxy 3 methylbutanoate   mitochondrial (EC 4.2.1.9), encoded by ILV3 [YJR016C].
- 3 Methyl 2 oxobutanoate + Acetyl_CoA + H2O => 3 Carboxy 3 hydroxy 4 methylpentanoate + Coenzyme_A + H in the mitochondrion. 2 isopropylmalate synthase  mitochondrial (EC 2.3.3.13), encoded by LEU4 [YNL104C].
- 2_Oxoglutarate + L_Isoleucine <=> S 3 Methyl 2 oxopentanoate + L_Glutamate in the cytosol. Isoleucine transaminase (EC 2.6.1.42), encoded by BAT2 [YJR148W].
- 2_Oxoglutarate + L_Leucine <=> 4 Methyl 2 oxopentanoate + L_Glutamate in the cytosol. Leucine transaminase (EC 2.6.1.42, 2.6.1.6, 2.6.1.67), encoded by BAT2 [YJR148W].
- 2_Oxoglutarate + L_Valine <=> 3 Methyl 2 oxobutanoate + L_Glutamate in the cytosol. Valine transaminase (EC 2.6.1.42, 2.6.1.6), encoded by BAT2 [YJR148W].
- 3 Methyl 2 oxobutanoate + Acetyl_CoA + H2O => 3 Carboxy 3 hydroxy 4 methylpentanoate + Coenzyme_A + H in the cytosol. 2-isopropylmalate synthase (EC 2.3.3.13), encoded by LEU9 [YOR108W] or LEU4 [YNL104C].
- 2_Isopropylmaleate + H2O <=> 3 Carboxy 3 hydroxy 4 methylpentanoate in the cytosol. 2-isopropylmalate hydratase (EC 4.2.1.33), encoded by LEU1 [YGL009C].
- 3 Carboxy 2 hydroxy 4 methylpentanoate + NAD+ => 3 Carboxy 4 methyl 2 oxopentanoate + H + Nicotinamide adenine dinucleotide reduced in the cytosol. 3-isopropylmalate dehydrogenase (EC 1.1.1.85), encoded by LEU2 [YCL018W].
- 3 Carboxy 4 methyl 2 oxopentanoate + H => 4 Methyl 2 oxopentanoate + CO2 in the cytosol. 2-Oxo-4-methyl-3-carboxypentanoate decarboxylation (EC 1.1.1.85), encoded by BAT2 [YJR148W].
- 3 Carboxy 2 hydroxy 4 methylpentanoate <=> 2_Isopropylmaleate + H2O in the cytosol. 3-isopropylmalate dehydratase (EC 4.2.1.33), encoded by LEU1 [YGL009C].
- L_Threonine => 2_Oxobutanoate + Ammonium in the cytosol. L-threonine deaminase (EC 4.3.1.19), encoded by CHA1 [YCL064C] or SRY1 [YKL218C].
- 2_Oxoglutarate + L_Valine => 3 Methyl 2 oxobutanoate + L_Glutamate in the mitochondrion. Valine transaminase  mitochondiral (EC 2.6.1.42, 2.6.1.6), encoded by BAT1 [YHR208W].

Subsystem: Valine, leucine, and isoleucine metabolism